# Carbon metabolism - Yersinia rochesterensis
KEGG pathway ykr01200
Organism: Yersinia rochesterensis (Prokaryotes > Bacteria > Enterobacteria > Yersinia)
The steps and any description are KEGG's general ones. This genome's genes are matched to them by orthology.
Class: Pathway map

Carbon metabolism is the most basic aspect of life. This map presents an overall view of central carbon metabolism, where the number of carbons is shown for each compound denoted by a circle, excluding a cofactor (CoA, CoM, THF, or THMPT) that is replaced by an asterisk. The map contains carbon utilization pathways of glycolysis (map00010), pentose phosphate pathway (map00030), and citrate cycle (map00020), and six known carbon fixation pathways (map00710 and map00720) as well as some pathways of methane metabolism (map00680). The six carbon fixation pathways are: (1) reductive pentose phosphate cycle (Calvin cycle) in plants and cyanobacteria that perform oxygenic photosynthesis, (2) reductive citrate cycle in photosynthetic green sulfur bacteria and some chemolithoautotrophs, (3) 3-hydroxypropionate bi-cycle in photosynthetic green nonsulfur bacteria, two variants of 4-hydroxybutyrate pathways in Crenarchaeota called (4) hydroxypropionate-hydroxybutyrate cycle and (5) dicarboxylate-hydroxybutyrate cycle, and (6) reductive acetyl-CoA pathway in methanogenic bacteria.

## Pentose phosphate pathway (Pentose phosphate cycle) (module M00004, complete in this genome)
Step 1: beta-D-Glucose 6-phosphate => D-Glucono-1,5-lactone 6-phosphate. beta-D-Glucose 6-phosphate + NADP+ <=> D-Glucono-1,5-lactone 6-phosphate + NADPH + H+ (R02736, EC 1.1.1.363, 1.1.1.49). Catalysed by glucose-6-phosphate 1-dehydrogenase: zwf (CH54_612). Alternatively: beta-D-Glucose 6-phosphate + NAD+ <=> D-Glucono-1,5-lactone 6-phosphate + NADH + H+ (R10907, EC 1.1.1.363). Catalysed by glucose-6-phosphate 1-dehydrogenase: zwf.
Step 2: D-Glucono-1,5-lactone 6-phosphate => 6-Phospho-D-gluconate. D-Glucono-1,5-lactone 6-phosphate + H2O <=> 6-Phospho-D-gluconate (R02035, EC 3.1.1.31). Catalysed by 6-phosphogluconolactonase: CH54_1109, CH54_2997.
Step 3: 6-Phospho-D-gluconate => D-Ribulose 5-phosphate. 6-Phospho-D-gluconate + NADP+ <=> D-Ribulose 5-phosphate + CO2 + NADPH + H+ (R01528, EC 1.1.1.44). Catalysed by 6-phosphogluconate dehydrogenase: gnd (CH54_986). Alternatively: 6-Phospho-D-gluconate + NAD+ <=> D-Ribulose 5-phosphate + CO2 + NADH + H+ (R10221, EC 1.1.1.343). Catalysed by 6-phosphogluconate dehydrogenase: gnd.
Step 4: D-Ribulose 5-phosphate <=> D-Xylulose 5-phosphate (R01529, EC 5.1.3.1). Catalysed by ribulose-phosphate 3-epimerase: rpe (CH54_2302).
Step 5: From the product of step 3: D-Ribulose 5-phosphate <=> D-Ribose 5-phosphate. D-Ribose 5-phosphate <=> D-Ribulose 5-phosphate (R01056, EC 5.3.1.6). Catalysed by ribose 5-phosphate isomerase A: rpiA (CH54_3398).
Step 6: D-Ribose 5-phosphate + D-Xylulose 5-phosphate <=> Sedoheptulose 7-phosphate + D-Glyceraldehyde 3-phosphate. Sedoheptulose 7-phosphate + D-Glyceraldehyde 3-phosphate <=> D-Ribose 5-phosphate + D-Xylulose 5-phosphate (R01641, EC 2.2.1.1). Catalysed by transketolase: tkt (CH54_3389).
Step 7: Sedoheptulose 7-phosphate + D-Glyceraldehyde 3-phosphate <=> D-Erythrose 4-phosphate + D-Fructose 6-phosphate (R08575, EC 2.2.1.2). Catalysed by transaldolase: tal (CH54_1844).
Step 8: D-Erythrose 4-phosphate + D-Xylulose 5-phosphate <=> D-Fructose 6-phosphate + D-Glyceraldehyde 3-phosphate. D-Fructose 6-phosphate + D-Glyceraldehyde 3-phosphate <=> D-Erythrose 4-phosphate + D-Xylulose 5-phosphate (R01067, EC 2.2.1.1). Catalysed by transketolase: tkt.
Step 9: D-Fructose 6-phosphate <=> alpha-D-Glucose 6-phosphate. alpha-D-Glucose 6-phosphate <=> D-Fructose 6-phosphate (R13199, EC 5.3.1.9). Catalysed by glucose-6-phosphate isomerase: CH54_2915.
Step 10: alpha-D-Glucose 6-phosphate <=> beta-D-Glucose 6-phosphate (R02739, EC 5.3.1.9). Catalysed by glucose-6-phosphate isomerase: CH54_2915.

## Glycolysis (Embden-Meyerhof pathway), glucose => pyruvate (module M00001, complete in this genome)
Step 1: alpha-D-Glucose => alpha-D-Glucose 6-phosphate. ATP + alpha-D-Glucose <=> ADP + alpha-D-Glucose 6-phosphate (R01786, EC 2.7.1.2). Catalysed by glucokinase: glk (CH54_1272).
Step 2: alpha-D-Glucose 6-phosphate <=> D-Fructose 6-phosphate. Reaction R13199 (CH54_2915), as in step 9 of module M00004.
Step 3: D-Fructose 6-phosphate => D-Fructose 1,6-bisphosphate. ATP + D-Fructose 6-phosphate <=> ADP + D-Fructose 1,6-bisphosphate (R00756, EC 2.7.1.11). Catalysed by 6-phosphofructokinase 1: pfkA (CH54_2671).
Step 4: D-Fructose 1,6-bisphosphate <=> Glycerone phosphate + D-Glyceraldehyde 3-phosphate (R01068, EC 4.1.2.13). Catalysed by fructose-bisphosphate aldolase, class II: fbaA (CH54_3392).
Step 5: Glycerone phosphate <=> D-Glyceraldehyde 3-phosphate. D-Glyceraldehyde 3-phosphate <=> Glycerone phosphate (R01015, EC 5.3.1.1). Catalysed by triosephosphate isomerase (TIM): tpiA (CH54_2674).
Step 6: D-Glyceraldehyde 3-phosphate <=> 3-Phospho-D-glyceroyl phosphate. D-Glyceraldehyde 3-phosphate + Orthophosphate + NAD+ <=> 3-Phospho-D-glyceroyl phosphate + NADH + H+ (R01061, EC 1.2.1.12). Catalysed by glyceraldehyde 3-phosphate dehydrogenase (phosphorylating): gap (CH54_127), gap (CH54_577).
Step 7: 3-Phospho-D-glyceroyl phosphate <=> 3-Phospho-D-glycerate. ATP + 3-Phospho-D-glycerate <=> ADP + 3-Phospho-D-glyceroyl phosphate (R01512, EC 2.7.2.3). Catalysed by phosphoglycerate kinase: CH54_3391.
Step 8: 3-Phospho-D-glycerate <=> 2-Phospho-D-glycerate. 2-Phospho-D-glycerate <=> 3-Phospho-D-glycerate (R01518, EC 5.4.2.11, 5.4.2.12). Catalysed by 2,3-bisphosphoglycerate-dependent phosphoglycerate mutase: CH54_1123; 2,3-bisphosphoglycerate-independent phosphoglycerate mutase: gpmI (CH54_2659); 2,3-bisphosphoglycerate-dependent phosphoglycerate mutase: CH54_1851.
Step 9: 2-Phospho-D-glycerate <=> Phosphoenolpyruvate. 2-Phospho-D-glycerate <=> Phosphoenolpyruvate + H2O (R00658, EC 4.2.1.11). Catalysed by enolase 1/2/3: eno (CH54_1707).
Step 10: Phosphoenolpyruvate => Pyruvate. ATP + Pyruvate <=> ADP + Phosphoenolpyruvate (R00200, EC 2.7.1.40). Catalysed by pyruvate kinase: pyk (CH54_291), pyk (CH54_614).

## Citrate cycle (TCA cycle, Krebs cycle) (module M00009, complete in this genome)
Step 1: Acetyl-CoA + Oxaloacetate <=> Citrate. Citrate + CoA <=> Acetyl-CoA + H2O + Oxaloacetate (R00351, EC 2.3.3.1). Catalysed by citrate synthase: gltA (CH54_1152).
Step 2: Citrate => Isocitrate. Citrate <=> cis-Aconitate + H2O (R01325, EC 4.2.1.3). Catalysed by aconitate hydratase: acnA (CH54_493); aconitate hydratase 2 / 2-methylisocitrate dehydratase: acnB (CH54_1750). Then: Isocitrate <=> cis-Aconitate + H2O (R01900, EC 4.2.1.3). Catalysed by aconitate hydratase: acnA; aconitate hydratase 2 / 2-methylisocitrate dehydratase: acnB. Alternatively: Citrate <=> Isocitrate (R01324, EC 4.2.1.3). Catalysed by aconitate hydratase: acnA; aconitate hydratase 2 / 2-methylisocitrate dehydratase: acnB.
Step 3: Isocitrate => 2-Oxoglutarate. Isocitrate + NADP+ <=> Oxalosuccinate + NADPH + H+ (R01899, EC 1.1.1.42). Catalysed by isocitrate dehydrogenase: icd (CH54_119). Then: Oxalosuccinate <=> 2-Oxoglutarate + CO2 (R00268, EC 1.1.1.42). Catalysed by isocitrate dehydrogenase: icd. Alternatively: Isocitrate + NADP+ <=> 2-Oxoglutarate + CO2 + NADPH + H+ (R00267, EC 1.1.1.42). Catalysed by isocitrate dehydrogenase: icd.
Step 4: 2-Oxoglutarate + Enzyme N6-(lipoyl)lysine => [Dihydrolipoyllysine-residue succinyltransferase] S-succinyldihydrolipoyllysine. 2-Oxoglutarate + Thiamin diphosphate <=> 3-Carboxy-1-hydroxypropyl-ThPP + CO2 (R00621, EC 1.2.4.2). Catalysed by 2-oxoglutarate dehydrogenase E1 component: sucA (CH54_1147). Then: 3-Carboxy-1-hydroxypropyl-ThPP + Enzyme N6-(lipoyl)lysine <=> [Dihydrolipoyllysine-residue succinyltransferase] S-succinyldihydrolipoyllysine + Thiamin diphosphate (R03316, EC 1.2.4.2). Catalysed by 2-oxoglutarate dehydrogenase E1 component: sucA. Alternatively: 2-Oxoglutarate + Enzyme N6-(lipoyl)lysine <=> [Dihydrolipoyllysine-residue succinyltransferase] S-succinyldihydrolipoyllysine + CO2 (R01700, EC 1.2.4.2). Catalysed by 2-oxoglutarate dehydrogenase E1 component: sucA.
Step 5: [Dihydrolipoyllysine-residue succinyltransferase] S-succinyldihydrolipoyllysine => Succinyl-CoA + Enzyme N6-(dihydrolipoyl)lysine. Succinyl-CoA + Enzyme N6-(dihydrolipoyl)lysine <=> CoA + [Dihydrolipoyllysine-residue succinyltransferase] S-succinyldihydrolipoyllysine (R02570, EC 2.3.1.61). Catalysed by 2-oxoglutarate dehydrogenase E2 component (dihydrolipoamide succinyltransferase): sucB (CH54_1146).
Step 6: Enzyme N6-(dihydrolipoyl)lysine => Enzyme N6-(lipoyl)lysine. Enzyme N6-(dihydrolipoyl)lysine + NAD+ <=> Enzyme N6-(lipoyl)lysine + NADH + H+ (R07618, EC 1.8.1.4). Catalysed by dihydrolipoyl dehydrogenase: lpdA (CH54_1754), CH54_2708.
Step 7: Succinyl-CoA <=> Succinate. ATP + Succinate + CoA <=> ADP + Orthophosphate + Succinyl-CoA (R00405, EC 6.2.1.5). Catalysed by succinyl-CoA synthetase alpha subunit: sucD (CH54_1144); succinyl-CoA synthetase beta subunit: sucC (CH54_1145).
Step 8: Succinate <=> Fumarate. Quinone + Succinate <=> Hydroquinone + Fumarate (R02164, EC 1.3.5.1). Catalysed by succinate dehydrogenase flavoprotein subunit: sdhA (CH54_1149); succinate dehydrogenase iron-sulfur subunit: CH54_1148; succinate dehydrogenase cytochrome b subunit: sdhC (CH54_1151); succinate dehydrogenase membrane anchor subunit: sdhD (CH54_1150); succinate dehydrogenase flavoprotein subunit: frdA (CH54_2053); succinate dehydrogenase iron-sulfur subunit: CH54_2054; succinate dehydrogenase subunit C: CH54_2055; succinate dehydrogenase subunit D: CH54_2056.
Step 9: Fumarate <=> (S)-Malate. (S)-Malate <=> Fumarate + H2O (R01082, EC 4.2.1.2). Catalysed by fumarate hydratase, class I: CH54_1636; fumarate hydratase, class II: fumC (CH54_440).
Step 10: (S)-Malate <=> Oxaloacetate. (S)-Malate + NAD+ <=> Oxaloacetate + NADH + H+ (R00342, EC 1.1.1.37). Catalysed by malate dehydrogenase: mdh (CH54_2000).

## Glyoxylate cycle (module M00012, complete in this genome)
Step 1: Acetyl-CoA + Oxaloacetate <=> Citrate. Reaction R00351 (gltA), as in step 1 of module M00009.
Step 2: Citrate => cis-Aconitate. Reaction R01325 (acnA, acnB), as in step 2 of module M00009.
Step 3: cis-Aconitate => Isocitrate. Reaction R01900 (acnA, acnB), as in step 2 of module M00009.
Step 4: Isocitrate => Glyoxylate. Isocitrate <=> Succinate + Glyoxylate (R00479, EC 4.1.3.1). Catalysed by isocitrate/methylisocitrate lyase: aceA (CH54_2906).
Step 5: Acetyl-CoA + Glyoxylate <=> (S)-Malate. (S)-Malate + CoA <=> Acetyl-CoA + H2O + Glyoxylate (R00472, EC 2.3.3.9). Catalysed by malate synthase: aceB (CH54_2905).
Step 6: (S)-Malate <=> Oxaloacetate. Reaction R00342 (mdh), as in step 10 of module M00009.

## Entner-Doudoroff pathway, glucose-6P => glyceraldehyde-3P + pyruvate (module M00008, complete in this genome)
Step 1: beta-D-Glucose 6-phosphate => D-Glucono-1,5-lactone 6-phosphate. Reaction R02736 (zwf), as in step 1 of module M00004.
Step 2: D-Glucono-1,5-lactone 6-phosphate => 6-Phospho-D-gluconate. Reaction R02035 (CH54_1109, CH54_2997), as in step 2 of module M00004.
Step 3: 6-Phospho-D-gluconate => 2-Dehydro-3-deoxy-6-phospho-D-gluconate. 6-Phospho-D-gluconate <=> 2-Dehydro-3-deoxy-6-phospho-D-gluconate + H2O (R02036, EC 4.2.1.12). Catalysed by phosphogluconate dehydratase: edd (CH54_3947).
Step 4: 2-Dehydro-3-deoxy-6-phospho-D-gluconate <=> D-Glyceraldehyde 3-phosphate + Pyruvate (R05605, EC 4.1.2.14). Catalysed by 2-dehydro-3-deoxyphosphogluconate aldolase / (4S)-4-hydroxy-2-oxoglutarate aldolase: eda (CH54_611).

## Glycine cleavage system (module M00621, complete in this genome)
Step 1: Glycine + Lipoylprotein <=> [Protein]-S8-aminomethyldihydrolipoyllysine + CO2 (R03425, EC 1.4.4.2). Catalysed by glycine cleavage system P protein (glycine dehydrogenase): gcvP (CH54_3408).
Step 2: [Protein]-S8-aminomethyldihydrolipoyllysine + Tetrahydrofolate <=> Dihydrolipoylprotein + 5,10-Methylenetetrahydrofolate + Ammonia (R04125, EC 2.1.2.10). Catalysed by glycine cleavage system T protein (aminomethyltransferase): gcvT (CH54_3406).
Step 3: Dihydrolipoylprotein => Lipoylprotein. Dihydrolipoylprotein + NAD+ <=> Lipoylprotein + NADH + H+ (R03815, EC 1.8.1.4). Catalysed by dihydrolipoyl dehydrogenase: lpdA, CH54_2708.
Step 4: From the substrate of step 2: Glycine + Tetrahydrofolate => Ammonia + 5,10-Methylenetetrahydrofolate. Glycine + Tetrahydrofolate + NAD+ <=> 5,10-Methylenetetrahydrofolate + Ammonia + CO2 + NADH + H+ (R01221, EC 1.4.1.27). Catalysed by glycine cleavage system P protein (glycine dehydrogenase): gcvP; dihydrolipoyl dehydrogenase: lpdA, CH54_2708; glycine cleavage system T protein (aminomethyltransferase): gcvT; glycine cleavage system H protein: gcvH (CH54_3407).

## Serine biosynthesis, glycerate-3P => serine (module M00020, complete in this genome)
Step 1: 3-Phospho-D-glycerate => 3-Phosphonooxypyruvate. 3-Phospho-D-glycerate + NAD+ <=> 3-Phosphonooxypyruvate + NADH + H+ (R01513, EC 1.1.1.95). Catalysed by D-3-phosphoglycerate dehydrogenase / 2-oxoglutarate reductase: CH54_3399.
Step 2: 3-Phosphonooxypyruvate => O-Phospho-L-serine. O-Phospho-L-serine + 2-Oxoglutarate <=> 3-Phosphonooxypyruvate + L-Glutamate (R04173, EC 2.6.1.52). Catalysed by phosphoserine aminotransferase: serC (CH54_4092).
Step 3: O-Phospho-L-serine => L-Serine. O-Phospho-L-serine + H2O <=> L-Serine + Orthophosphate (R00582, EC 3.1.3.3). Catalysed by phosphoserine phosphatase: serB (CH54_1863).

## Pyruvate oxidation, pyruvate => acetyl-CoA (module M00307, complete in this genome)
Step 1: Pyruvate + Thiamin diphosphate => 2-(alpha-Hydroxyethyl)thiamine diphosphate. Pyruvate + Thiamin diphosphate <=> 2-(alpha-Hydroxyethyl)thiamine diphosphate + CO2 (R00014, EC 1.2.4.1). Catalysed by pyruvate dehydrogenase E1 component: aceE (CH54_1756).
Step 2: 2-(alpha-Hydroxyethyl)thiamine diphosphate + Enzyme N6-(lipoyl)lysine <=> [Dihydrolipoyllysine-residue acetyltransferase] S-acetyldihydrolipoyllysine + Thiamin diphosphate (R03270, EC 1.2.4.1). Catalysed by pyruvate dehydrogenase E1 component: aceE.
Step 3: [Dihydrolipoyllysine-residue acetyltransferase] S-acetyldihydrolipoyllysine => Acetyl-CoA + Enzyme N6-(dihydrolipoyl)lysine. Acetyl-CoA + Enzyme N6-(dihydrolipoyl)lysine <=> CoA + [Dihydrolipoyllysine-residue acetyltransferase] S-acetyldihydrolipoyllysine (R02569, EC 2.3.1.12). Catalysed by pyruvate dehydrogenase E2 component (dihydrolipoyllysine-residue acetyltransferase): aceF (CH54_1755).
- Alternative to steps 1-3: Pyruvate => Acetyl-CoA. Pyruvate + CoA + NAD+ <=> Acetyl-CoA + CO2 + NADH + H+ (R00209, EC 1.2.1.104). Catalysed by pyruvate dehydrogenase E1 component: aceE; dihydrolipoyl dehydrogenase: lpdA, CH54_2708; pyruvate dehydrogenase E2 component (dihydrolipoyllysine-residue acetyltransferase): aceF. Alternatively: 2 Reduced ferredoxin + Acetyl-CoA + CO2 + 2 H+ <=> 2 Oxidized ferredoxin + Pyruvate + CoA (R01196, EC 1.2.7.1). Catalysed by pyruvate-ferredoxin/flavodoxin oxidoreductase: nifJ (CH54_356). Alternatively: Pyruvate + CoA + Oxidized flavodoxin <=> Acetyl-CoA + CO2 + Reduced flavodoxin (R10866, EC 1.2.8.1). Catalysed by pyruvate-ferredoxin/flavodoxin oxidoreductase: nifJ.
Step 4: Enzyme N6-(dihydrolipoyl)lysine => Enzyme N6-(lipoyl)lysine. Reaction R07618 (lpdA, CH54_2708), as in step 6 of module M00009.

## Cysteine biosynthesis, serine => cysteine (module M00021, complete in this genome)
Step 1: L-Serine => O-Acetyl-L-serine. L-Serine + Acetyl-CoA <=> O-Acetyl-L-serine + CoA (R00586, EC 2.3.1.30). Catalysed by serine O-acetyltransferase: cysE (CH54_2664).
Step 2: O-Acetyl-L-serine + Hydrogen sulfide => L-Cysteine. O-Acetyl-L-serine + Hydrogen sulfide <=> L-Cysteine + Acetate (R00897, EC 2.5.1.47). Catalysed by cysteine synthase: cysK (CH54_1294), CH54_3697.

## Phosphate acetyltransferase-acetate kinase pathway, acetyl-CoA => acetate (module M00579, complete in this genome)
Step 1: Acetyl-CoA <=> Acetyl phosphate. Acetyl-CoA + Orthophosphate <=> CoA + Acetyl phosphate (R00230, EC 2.3.1.8). Catalysed by phosphate acetyltransferase: pta (CH54_3913).
Step 2: Acetyl phosphate <=> Acetate. ATP + Acetate <=> ADP + Acetyl phosphate (R00315, EC 2.7.2.1). Catalysed by acetate kinase: ackA (CH54_3914).

## Reductive pentose phosphate cycle (Calvin cycle) (module M00165, partly present)
Step 1: CO2 + D-Ribulose 1,5-bisphosphate => 3-Phospho-D-glycerate. Reaction R00024. No gene is listed for this step.
Step 2: 3-Phospho-D-glycerate <=> 3-Phospho-D-glyceroyl phosphate. Reaction R01512 (CH54_3391), as in step 7 of module M00001.
Step 3: 3-Phospho-D-glyceroyl phosphate <=> D-Glyceraldehyde 3-phosphate. Reaction R01061 (gap), as in step 6 of module M00001.
Step 4: D-Glyceraldehyde 3-phosphate <=> Glycerone phosphate. Reaction R01015 (tpiA), as in step 5 of module M00001.
Step 5: D-Glyceraldehyde 3-phosphate + Glycerone phosphate <=> D-Fructose 1,6-bisphosphate. Reaction R01068 (fbaA), as in step 4 of module M00001.
Step 6: D-Fructose 1,6-bisphosphate => D-Fructose 6-phosphate. D-Fructose 1,6-bisphosphate + H2O <=> D-Fructose 6-phosphate + Orthophosphate (R00762, EC 3.1.3.11). Catalysed by fructose-1,6-bisphosphatase II: glpX (CH54_2679); fructose-1,6-bisphosphatase I: CH54_2005.
Step 7: D-Fructose 6-phosphate + D-Glyceraldehyde 3-phosphate <=> D-Erythrose 4-phosphate + D-Xylulose 5-phosphate. Reaction R01067 (tkt), as in step 8 of module M00004.
Step 8: D-Erythrose 4-phosphate + Glycerone phosphate => Sedoheptulose 1,7-bisphosphate. Sedoheptulose 1,7-bisphosphate <=> Glycerone phosphate + D-Erythrose 4-phosphate (R01829, EC 4.1.2.13). Catalysed by fructose-bisphosphate aldolase, class II: fbaA.
Step 9: From the product of step 7: D-Erythrose 4-phosphate + D-Fructose 6-phosphate <=> Sedoheptulose 7-phosphate + D-Glyceraldehyde 3-phosphate. Reaction R08575 (tal), as in step 7 of module M00004.
Step 10: From the product of step 8: Sedoheptulose 1,7-bisphosphate => Sedoheptulose 7-phosphate. Reaction R01845. No gene is listed for this step.
Step 11: Sedoheptulose 7-phosphate + D-Glyceraldehyde 3-phosphate <=> D-Ribose 5-phosphate + D-Xylulose 5-phosphate. Reaction R01641 (tkt), as in step 6 of module M00004.
Step 12: D-Ribose 5-phosphate <=> D-Ribulose 5-phosphate. Reaction R01056 (rpiA), as in step 5 of module M00004.
Step 13: From the product of step 11: D-Xylulose 5-phosphate <=> D-Ribulose 5-phosphate. Reaction R01529 (rpe), as in step 4 of module M00004.
Step 14: D-Ribulose 5-phosphate => D-Ribulose 1,5-bisphosphate. ATP + D-Ribulose 5-phosphate <=> ADP + D-Ribulose 1,5-bisphosphate (R01523, EC 2.7.1.19). Catalysed by phosphoribulokinase: CH54_2282.

## Reductive citrate cycle (Arnon-Buchanan cycle) (module M00173, partly present)
Step 1: Acetyl-CoA <=> Pyruvate. Reaction R01196 (nifJ), as in the alternative to steps 1-3 of module M00307. Alternatively: Reaction R10866 (nifJ), as in the alternative to steps 1-3 of module M00307.
Step 2: Pyruvate => Phosphoenolpyruvate. ATP + Pyruvate + H2O <=> AMP + Phosphoenolpyruvate + Orthophosphate (R00199, EC 2.7.9.2). Catalysed by pyruvate, water dikinase: ppsA (CH54_279).
Step 3: Phosphoenolpyruvate => Oxaloacetate. Orthophosphate + Oxaloacetate <=> H2O + Phosphoenolpyruvate + CO2 (R00345, EC 4.1.1.31). Catalysed by phosphoenolpyruvate carboxylase: CH54_2695.
Step 4: Oxaloacetate <=> (S)-Malate. Reaction R00342 (mdh), as in step 10 of module M00009.
Step 5: (S)-Malate <=> Fumarate. Reaction R01082 (CH54_1636, fumC), as in step 9 of module M00009.
Step 6: Fumarate <=> Succinate. Reaction R02164 (sdhA, CH54_1148, sdhC, sdhD, frdA, CH54_2054, CH54_2055, CH54_2056), as in step 8 of module M00009.
Step 7: Succinate <=> Succinyl-CoA. Reaction R00405 (sucD, sucC), as in step 7 of module M00009.
Step 8: Succinyl-CoA <=> 2-Oxoglutarate. Reaction R01197. No gene is listed for this step.
Step 9: 2-Oxoglutarate <=> Isocitrate. Reaction R00267 (icd), as in step 3 of module M00009.
Step 10: Isocitrate => cis-Aconitate. Reaction R01900 (acnA, acnB), as in step 2 of module M00009.
Step 11: cis-Aconitate => Citrate. Reaction R01325 (acnA, acnB), as in step 2 of module M00009.
Step 12: Citrate => (3S)-Citryl-CoA. Reaction R01322. No gene is listed for this step.
Step 13: (3S)-Citryl-CoA => Oxaloacetate + Acetyl-CoA. Reaction R00354. No gene is listed for this step.

## Further reactions
- Acetyl-CoA => Malonyl-CoA. ATP + Acetyl-CoA + HCO3- <=> ADP + Orthophosphate + Malonyl-CoA (R00742, EC 6.4.1.2). Catalysed by acetyl-CoA carboxylase, biotin carboxylase subunit: accC (CH54_2963); acetyl-CoA carboxylase carboxyl transferase subunit alpha: accA (CH54_3536); acetyl-CoA carboxylase carboxyl transferase subunit beta: accD (CH54_3893); acetyl-CoA carboxylase biotin carboxyl carrier protein: accB (CH54_2964).
- 3-Hydroxypropionyl-CoA => Propenoyl-CoA. 3-Hydroxypropionyl-CoA <=> Propenoyl-CoA + H2O (R03045, EC 4.2.1.17). Catalysed by 3-hydroxyacyl-CoA dehydrogenase / enoyl-CoA hydratase / 3-hydroxybutyryl-CoA epimerase: fadJ (CH54_3859); 3-hydroxyacyl-CoA dehydrogenase / enoyl-CoA hydratase / 3-hydroxybutyryl-CoA epimerase / enoyl-CoA isomerase: fadB (CH54_2852).
- Crotonoyl-CoA <=> (S)-3-Hydroxybutanoyl-CoA. (S)-3-Hydroxybutanoyl-CoA <=> Crotonoyl-CoA + H2O (R03026, EC 4.2.1.17). Catalysed by 3-hydroxyacyl-CoA dehydrogenase / enoyl-CoA hydratase / 3-hydroxybutyryl-CoA epimerase: fadJ; 3-hydroxyacyl-CoA dehydrogenase / enoyl-CoA hydratase / 3-hydroxybutyryl-CoA epimerase / enoyl-CoA isomerase: fadB.
- (S)-3-Hydroxybutanoyl-CoA <=> Acetoacetyl-CoA. (S)-3-Hydroxybutanoyl-CoA + NAD+ <=> Acetoacetyl-CoA + NADH + H+ (R01975, EC 1.1.1.35). Catalysed by 3-hydroxyacyl-CoA dehydrogenase / enoyl-CoA hydratase / 3-hydroxybutyryl-CoA epimerase: fadJ; 3-hydroxyacyl-CoA dehydrogenase / enoyl-CoA hydratase / 3-hydroxybutyryl-CoA epimerase / enoyl-CoA isomerase: fadB.
- Hydrogen peroxide => Oxygen. 2 Hydrogen peroxide <=> Oxygen + 2 H2O (R00009, EC 1.11.1.6). Catalysed by catalase: CH54_3956.
- Glycine => L-Serine. 5,10-Methylenetetrahydrofolate + Glycine + H2O <=> Tetrahydrofolate + L-Serine (R00945, EC 2.1.2.1). Catalysed by glycine hydroxymethyltransferase: CH54_1475.
- (S)-Malate <=> Pyruvate. (S)-Malate + NAD+ <=> Pyruvate + CO2 + NADH + H+ (R00214, EC 1.1.1.38). Catalysed by malate dehydrogenase (oxaloacetate-decarboxylating): CH54_1004.
- Acetate => Acetyl-CoA. ATP + Acetate + CoA <=> AMP + Diphosphate + Acetyl-CoA (R00235, EC 6.2.1.1). Catalysed by acetyl-CoA synthetase: acs (CH54_2204).
- CO2 => Formate. CO2 + Hydrogen <=> Formate (R12754, EC 1.17.98.5). Catalysed by formate dehydrogenase (hydrogenase) / hydrogen-dependent carbon dioxide reductase: CH54_1020, CH54_2070.
- Formate + Tetrahydrofolate => 10-Formyltetrahydrofolate. Tetrahydrofolate + Formate + ATP <=> ADP + Orthophosphate + 10-Formyltetrahydrofolate (R00943, EC 6.3.4.3). Catalysed by formate--tetrahydrofolate ligase: CH54_462.
- 10-Formyltetrahydrofolate => 5,10-Methenyltetrahydrofolate. 5,10-Methenyltetrahydrofolate + H2O <=> 10-Formyltetrahydrofolate + H+ (R01655, EC 3.5.4.9). Catalysed by methylenetetrahydrofolate dehydrogenase (NADP+) / methenyltetrahydrofolate cyclohydrolase: CH54_3763.
- 5,10-Methenyltetrahydrofolate => 5,10-Methylenetetrahydrofolate. 5,10-Methylenetetrahydrofolate + NADP+ <=> 5,10-Methenyltetrahydrofolate + NADPH (R01220, EC 1.5.1.5). Catalysed by methylenetetrahydrofolate dehydrogenase (NADP+) / methenyltetrahydrofolate cyclohydrolase: CH54_3763.
- 5,10-Methylenetetrahydrofolate => 5-Methyltetrahydrofolate. 5-Methyltetrahydrofolate + NAD+ <=> 5,10-Methylenetetrahydrofolate + NADH + H+ (R07168, EC 1.5.1.54). Catalysed by methylenetetrahydrofolate reductase (NADH): metF (CH54_2694).
- 3-Oxopropanoate => Acetyl-CoA. 3-Oxopropanoate + CoA + NAD+ <=> Acetyl-CoA + CO2 + NADH + H+ (R00705, EC 1.2.1.18, 1.2.1.27). Catalysed by malonate-semialdehyde dehydrogenase (acetylating) / methylmalonate-semialdehyde dehydrogenase: mmsA (CH54_2370).
- 3-Oxopropanoate => Acetyl-CoA. 3-Oxopropanoate + CoA + NADP+ <=> Acetyl-CoA + CO2 + NADPH + H+ (R00706, EC 1.2.1.18). Catalysed by malonate-semialdehyde dehydrogenase (acetylating) / methylmalonate-semialdehyde dehydrogenase: mmsA.
- 2-Dehydro-3-deoxy-D-gluconate => 2-Dehydro-3-deoxy-6-phospho-D-gluconate. ATP + 2-Dehydro-3-deoxy-D-gluconate <=> ADP + 2-Dehydro-3-deoxy-6-phospho-D-gluconate (R01541, EC 2.7.1.45). Catalysed by 2-dehydro-3-deoxygluconokinase: CH54_2399.
- Oxaloacetate => Phosphoenolpyruvate. ATP + Oxaloacetate <=> ADP + Phosphoenolpyruvate + CO2 (R00341, EC 4.1.1.49). Catalysed by phosphoenolpyruvate carboxykinase (ATP): pckA (CH54_2318).
- (S)-Malate <=> Pyruvate + CO2. (S)-Malate + NADP+ <=> Pyruvate + CO2 + NADPH + H+ (R00216, EC 1.1.1.40). Catalysed by malate dehydrogenase (oxaloacetate-decarboxylating)(NADP+): CH54_1317.
- D-Ribose 5-phosphate <=> 5-Phospho-alpha-D-ribose 1-diphosphate. ATP + D-Ribose 5-phosphate <=> AMP + 5-Phospho-alpha-D-ribose 1-diphosphate (R01049, EC 2.7.6.1). Catalysed by ribose-phosphate pyrophosphokinase: prs (CH54_659).
- (Z)-But-2-ene-1,2,3-tricarboxylate <=> (2S,3R)-3-Hydroxybutane-1,2,3-tricarboxylate. (2S,3R)-3-Hydroxybutane-1,2,3-tricarboxylate <=> (Z)-But-2-ene-1,2,3-tricarboxylate + H2O (R04425, EC 4.2.1.99). Catalysed by aconitate hydratase 2 / 2-methylisocitrate dehydratase: acnB; aconitate hydratase A / 2-methylisocitrate dehydratase: acnA.
- Crotonoyl-CoA => Butanoyl-CoA. Butanoyl-CoA + NAD+ <=> Crotonoyl-CoA + NADH + H+ (R01171, EC 1.3.1.44). Catalysed by enoyl-[acyl-carrier protein] reductase / trans-2-enoyl-CoA reductase (NAD+): CH54_2502.
- 2-Oxoglutarate => Succinyl-CoA. 2-Oxoglutarate + CoA + NAD+ <=> Succinyl-CoA + CO2 + NADH + H+ (R08549, EC 1.2.1.105). Catalysed by 2-oxoglutarate dehydrogenase E1 component: sucA; dihydrolipoyl dehydrogenase: lpdA, CH54_2708; 2-oxoglutarate dehydrogenase E2 component (dihydrolipoamide succinyltransferase): sucB.
- alpha-D-Glucose 6-phosphate <=> beta-D-Fructose 6-phosphate (R02740, EC 5.3.1.9). Catalysed by glucose-6-phosphate isomerase: CH54_2915.
- L-Serine => Ammonia + Pyruvate. L-Serine <=> Pyruvate + Ammonia (R00220, EC 4.3.1.17, 4.3.1.19). Catalysed by L-serine dehydratase: CH54_166, CH54_4036; threonine dehydratase: CH54_2490, ilvA (CH54_2731).
- Formate => CO2. Formate + NAD+ <=> H+ + CO2 + NADH (R00519, EC 1.17.1.9). Catalysed by formate dehydrogenase major subunit: fdnG (CH54_2459), CH54_2460; formate dehydrogenase iron-sulfur subunit: fdxH (CH54_2458); formate dehydrogenase subunit gamma: CH54_2457.
- D-Gluconic acid => 6-Phospho-D-gluconate. ATP + D-Gluconic acid <=> ADP + 6-Phospho-D-gluconate (R01737, EC 2.7.1.12). Catalysed by gluconokinase: CH54_2358, CH54_3941.
- Formaldehyde => Formate. S-Formylglutathione + H2O <=> Formate + Glutathione (R00527, EC 3.1.2.12). Catalysed by S-formylglutathione hydrolase: fghA (CH54_1032).
- Formaldehyde => Formate. S-(Hydroxymethyl)glutathione + NAD+ <=> S-Formylglutathione + NADH + H+ (R06983, EC 1.1.1.284). Catalysed by S-(hydroxymethyl)glutathione dehydrogenase / alcohol dehydrogenase: CH54_1031.

## Modules complete in this genome
- Serine biosynthesis, glycerate-3P => serine (M00020)
- Cysteine biosynthesis, serine => cysteine (M00021)
- Citrate cycle, first carbon oxidation, oxaloacetate => 2-oxoglutarate (M00010)
- Citrate cycle, second carbon oxidation, 2-oxoglutarate => oxaloacetate (M00011)
- Glyoxylate cycle (M00012)
- Glycolysis, core module involving three-carbon compounds (M00002)
- Pentose phosphate pathway (Pentose phosphate cycle) (M00004)
- PRPP biosynthesis, ribose-5P => PRPP (M00005)
- Pentose phosphate pathway, oxidative phase, glucose-6P => ribulose-5P (M00006)
- Glycolysis (Embden-Meyerhof pathway), glucose => pyruvate (M00001)
- Pentose phosphate pathway, non-oxidative phase, fructose-6P => ribose-5P (M00007)
- Entner-Doudoroff pathway, glucose-6P => glyceraldehyde-3P + pyruvate (M00008)
- Citrate cycle (TCA cycle, Krebs cycle) (M00009)
- Glycine cleavage system (M00621)
- Phosphate acetyltransferase-acetate kinase pathway, acetyl-CoA => acetate (M00579)
- CAM (Crassulacean acid metabolism), dark (M00168)
- Pyruvate oxidation, pyruvate => acetyl-CoA (M00307)
